Exchange/demand reaction in Helicobacter pylori GAM83T
Subsystem of AGORA2 Helicobacter pylori GAM83T, a genome-scale metabolic model of Helicobacter pylori GAM83T, version 2.01. It holds 125 reactions and 105 genes.
Reactions are grouped by the subsystem they have in other AGORA2 strains.

1. Demand for ATP, Cytosolic (DM_atp_c_)
   ATP + Water -> ADP + proton + hydrogenphosphate  (cytoplasm)

2. DNA replication (dreplication)
   -> DNA replication  (cytoplasm)
   Genes: unknown gene and HMPREF1428_RS07665 and HMPREF1428_RS09950 and HMPREF1428_RS08355 and (HMPREF1428_RS04465 or WP_001965050.1 or HMPREF1428_RS05790) and unknown genes and (HMPREF1428_RS05275 or HMPREF1428_RS06740 or WP_001964664.1 or WP_001964925.1) and HMPREF1428_RS03590 and HMPREF1428_RS08610 and unknown genes and HMPREF1428_RS09275 and (WP_001966059.1 or HMPREF1428_RS03020) and HMPREF1428_RS03015 and unknown genes and (HMPREF1428_RS03860 or WP_002207343.1) and unknown gene

3. Protein biosynthesis (pbiosynthesis)
   -> Protein biosynthesis  (cytoplasm)
   Genes: HMPREF1428_RS03075 and HMPREF1428_RS07375 and HMPREF1428_RS03515 and (WP_001965943.1 or HMPREF1428_RS08860) and HMPREF1428_RS07670 and HMPREF1428_RS06085 and HMPREF1428_RS07360 and HMPREF1428_RS0102210 and HMPREF1428_RS07385 and HMPREF1428_RS07390 and HMPREF1428_RS06640 and HMPREF1428_RS07330 and HMPREF1428_RS07320 and unknown gene and HMPREF1428_RS02650 and HMPREF1428_RS07695 and HMPREF1428_RS02725 and HMPREF1428_RS03510 and HMPREF1428_RS07440 and HMPREF1428_RS04935 and HMPREF1428_RS03435 and HMPREF1428_RS05820 and HMPREF1428_RS07625 and HMPREF1428_RS07310 and HMPREF1428_RS08600 and HMPREF1428_RS07345 and HMPREF1428_RS07335 and HMPREF1428_RS05620 and HMPREF1428_RS07355 and HMPREF1428_RS08325 and HMPREF1428_RS04620 and HMPREF1428_RS02645 and HMPREF1428_RS07380 and HMPREF1428_RS03160 and HMPREF1428_RS08105 and HMPREF1428_RS03945 and HMPREF1428_RS07325 and HMPREF1428_RS07420 and HMPREF1428_RS07370 and HMPREF1428_RS05810 and HMPREF1428_RS04635 and HMPREF1428_RS09695 and HMPREF1428_RS04970 and HMPREF1428_RS07315 and HMPREF1428_RS07365 and HMPREF1428_RS02905 and HMPREF1428_RS07350 and HMPREF1428_RS09420 and (WP_001965207.1 or HMPREF1428_RS09900) and HMPREF1428_RS07425 and HMPREF1428_RS04050 and HMPREF1428_RS09340 and HMPREF1428_RS02615 and HMPREF1428_RS02695 and HMPREF1428_RS02640 and HMPREF1428_RS05615 and HMPREF1428_RS02715 and HMPREF1428_RS07340 and HMPREF1428_RS05585 and HMPREF1428_RS04685 and HMPREF1428_RS07305 and HMPREF1428_RS07430 and HMPREF1428_RS07660 and HMPREF1428_RS03665 and HMPREF1428_RS07395 and HMPREF1428_RS02405 and unknown gene and HMPREF1428_RS03115 and unknown gene and HMPREF1428_RS05825 and HMPREF1428_RS02975 and HMPREF1428_RS09165 and HMPREF1428_RS02665 and HMPREF1428_RS02660 and HMPREF1428_RS07400 and HMPREF1428_RS06635 and HMPREF1428_RS06160

4. RNA transcription (rtranscription)
   -> RNA transcription  (cytoplasm)
   Genes: unknown genes and HMPREF1428_RS06995 and HMPREF1428_RS02700 and unknown gene and (HMPREF1428_RS09335 or WP_001112507.1) and HMPREF1428_RS02655 and unknown gene and HMPREF1428_RS08480 and HMPREF1428_RS07435 and HMPREF1428_RS02655 and (HMPREF1428_RS03685 or WP_025451507.1) and (WP_025451556.1 or HMPREF1428_RS05640)

Boundary reactions, cytoplasm, leaves the system: 4-Hydroxy-benzyl alcohol; 5-deoxyribose; 5-Methylthio-D-ribose; S-Adenosyl-4-methylthio-2-oxobutanoate; Sodium; Biotin; 5-Deoxyadenosine; L-homocysteine.

Boundary reactions, cytoplasm, both ways: 4,5-dihydroxy-2,3-pentanedione; Produced biomass; Sulfur.

Boundary reactions, extracellular, both ways: 7-Aminoclonazepam; chenodeoxycholate; Acetate; Acetoacetate; Adenosylcobalamin; 2-Oxoglutarate; L-alanine; L-alanyl-L-aspartate; L-alanyl-L-glutamine; L-alanyl-L-glutamate; L-alanylglycine; L-alanyl-L-histidine; L-alanyl-L-leucine; L-alanyl-L-threonine; 7-Amino Nitrozepam; L-arginine; L-asparagine; L-aspartate; Biotin; Butyrate; benzoate; Benzamide; calcium(2+); L-cysteinylglycine; Chloramphenicol; Cholate; Chloride; Carbon dioxide; Co2+; Cu2+; L-cysteine; Clonazepam; deoxycholic acid; glycochenodeoxycholate; Fe2+; Fe3+; Folate; Fumarate; D-Galactose; glycocholate; D-glucose; D-gluconate; L-glutamine; L-glutamate; Glycine; Glycyl-L-asparagine; Glycyl-L-aspartate; glycine betaine; Glycerol; Gly-Cys; Glycyl-L-glutamine; Glycyl-L-glutamate; Glycylleucine; Glycyl-L-methionine; Glycylphenylalanine; Glycylproline; Glycyl-L-tyrosine; proton; Water; Hydrogen sulfide; L-histidine; Hypoxanthine; L-isoleucine; potassium; L-lactate; L-leucine; L-lysine; L-malate; D-Methionine; L-methionine; L-methionyl-L-alanine; L-methionine-R-sulfoxide; L-Methionine Sulfoxide; magnesium; Mn2+; Menaquinone 8; Sodium; Nicotinate; Nicotinamide; Nitrosochloramphenicol; Ammonium; nickel; Nitrite; Nitrazepam, Benzalin, Neozepam; O2; L-phenylalanine; Protoheme; hydrogenphosphate; Pimelate; (R)-Pantothenate; Diphosphate; L-proline; Putrescine; Pyridoxal; Pyridoxine; Pyruvate; Riboflavin; L-serine; sulfate; Spermidine; Succinate; Taurine; taurocholate; taurochenodeoxycholate; Taurodeoxycholic acid; Thiamin; Thymidine; Urea; L-valine; Zinc.